Xylene degradation - Erythrobacter sp. KY5
KEGG pathway erk00622
Organism: Erythrobacter sp. KY5 (Prokaryotes > Bacteria > Alphaproteobacteria > Erythrobacter)
Derived from the reference map by orthology, which does not show that the pathway is active here.
Only part of this genome's gene assignments is listed here.
Class: Metabolism > Xenobiotics biodegradation and metabolism

## Reactions
* 2-Hydroxy-2,4-pentadienoate => 4-Hydroxy-2-oxopentanoate. 2-Hydroxy-2,4-pentadienoate + H2O <=> 4-Hydroxy-2-oxopentanoate (R02601, EC 4.2.1.80). Catalysed by 2-keto-4-pentenoate hydratase: CD351_08215.
* 4-Hydroxy-2-oxopentanoate => Pyruvate + Acetaldehyde. Acetaldehyde + Pyruvate <=> 4-Hydroxy-2-oxopentanoate (R00750, EC 4.1.3.39). Catalysed by 4-hydroxy 2-oxovalerate aldolase: dmpG (CD351_08255).
* Acetaldehyde <=> Acetyl-CoA. Acetaldehyde + CoA + NAD+ <=> Acetyl-CoA + NADH + H+ (R00228, EC 1.2.1.10). Catalysed by acetaldehyde dehydrogenase: CD351_08250.
